Fatty acid biosynthesis - Rhodoferax sp. BAB1
KEGG pathway rhob00061
Organism: Rhodoferax sp. BAB1 (Prokaryotes > Bacteria > Betaproteobacteria > Rhodoferax)
Derived from the reference map by orthology, which does not show that the pathway is active here.
Only part of this genome's gene assignments is listed here.
Class: Metabolism > Lipid metabolism

Fatty acid biosynthesis, elongation (module M00083, complete in this genome)
Step 1: Acetyl-[acyl-carrier protein] + Malonyl-[acyl-carrier protein] => Acetoacetyl-[acp]. Reaction R04355.
Step 2: Acetoacetyl-[acp] <=> (3R)-3-Hydroxybutanoyl-[acyl-carrier protein]. (3R)-3-Hydroxybutanoyl-[acyl-carrier protein] + NADP+ <=> Acetoacetyl-[acp] + NADPH + H+ (R04533, EC 1.1.1.100). Catalysed by 3-oxoacyl-[acyl-carrier protein] reductase: fabG (HTY51_03435).
Step 3: (3R)-3-Hydroxybutanoyl-[acyl-carrier protein] <=> But-2-enoyl-[acyl-carrier protein]. (3R)-3-Hydroxybutanoyl-[acyl-carrier protein] <=> But-2-enoyl-[acyl-carrier protein] + H2O (R04428, EC 4.2.1.59). Catalysed by 3-hydroxyacyl-[acyl-carrier-protein] dehydratase: fabZ (HTY51_05760).
Step 4: But-2-enoyl-[acyl-carrier protein] <=> Butyryl-[acp]. Butyryl-[acp] + NAD+ <=> But-2-enoyl-[acyl-carrier protein] + NADH + H+ (R04429, EC 1.3.1.9). Catalysed by enoyl-[acyl-carrier protein] reductase I: fabI (HTY51_07680). Alternatively: Butyryl-[acp] + NADP+ <=> But-2-enoyl-[acyl-carrier protein] + NADPH + H+ (R04430, EC 1.3.1.10). Catalysed by enoyl-[acyl-carrier protein] reductase I: fabI.
Step 5: Butyryl-[acp] + Malonyl-[acyl-carrier protein] => 3-Oxohexanoyl-[acp]. Reaction R04952.
Step 6: 3-Oxohexanoyl-[acp] <=> (3R)-3-Hydroxyhexanoyl-[acyl-carrier protein]. (3R)-3-Hydroxyhexanoyl-[acyl-carrier protein] + NADP+ <=> 3-Oxohexanoyl-[acp] + NADPH + H+ (R04953, EC 1.1.1.100). Catalysed by 3-oxoacyl-[acyl-carrier protein] reductase: fabG.
Step 7: (3R)-3-Hydroxyhexanoyl-[acyl-carrier protein] <=> trans-Hex-2-enoyl-[acp]. (3R)-3-Hydroxyhexanoyl-[acyl-carrier protein] <=> trans-Hex-2-enoyl-[acp] + H2O (R04954, EC 4.2.1.59). Catalysed by 3-hydroxyacyl-[acyl-carrier-protein] dehydratase: fabZ.
Step 8: trans-Hex-2-enoyl-[acp] <=> Hexanoyl-[acp]. Hexanoyl-[acp] + NAD+ <=> trans-Hex-2-enoyl-[acp] + NADH + H+ (R04955, EC 1.3.1.9). Catalysed by enoyl-[acyl-carrier protein] reductase I: fabI. Alternatively: Hexanoyl-[acp] + NADP+ <=> trans-Hex-2-enoyl-[acp] + NADPH + H+ (R04956, EC 1.3.1.10). Catalysed by enoyl-[acyl-carrier protein] reductase I: fabI.
Step 9: Hexanoyl-[acp] + Malonyl-[acyl-carrier protein] => 3-Oxooctanoyl-[acp]. Reaction R04957.
Step 10: 3-Oxooctanoyl-[acp] <=> (3R)-3-Hydroxyoctanoyl-[acyl-carrier protein]. (3R)-3-Hydroxyoctanoyl-[acyl-carrier protein] + NADP+ <=> 3-Oxooctanoyl-[acp] + NADPH + H+ (R04536, EC 1.1.1.100). Catalysed by 3-oxoacyl-[acyl-carrier protein] reductase: fabG.
Step 11: (3R)-3-Hydroxyoctanoyl-[acyl-carrier protein] <=> trans-Oct-2-enoyl-[acp]. (3R)-3-Hydroxyoctanoyl-[acyl-carrier protein] <=> trans-Oct-2-enoyl-[acp] + H2O (R04537, EC 4.2.1.59). Catalysed by 3-hydroxyacyl-[acyl-carrier-protein] dehydratase: fabZ.
Step 12: trans-Oct-2-enoyl-[acp] <=> Octanoyl-[acp]. Octanoyl-[acp] + NAD+ <=> trans-Oct-2-enoyl-[acp] + NADH + H+ (R04958, EC 1.3.1.9). Catalysed by enoyl-[acyl-carrier protein] reductase I: fabI. Alternatively: Octanoyl-[acp] + NADP+ <=> trans-Oct-2-enoyl-[acp] + NADPH + H+ (R04959, EC 1.3.1.10). Catalysed by enoyl-[acyl-carrier protein] reductase I: fabI.
Step 13: Octanoyl-[acp] + Malonyl-[acyl-carrier protein] => 3-Oxodecanoyl-[acp]. Reaction R04960.
Step 14: 3-Oxodecanoyl-[acp] <=> (3R)-3-Hydroxydecanoyl-[acyl-carrier protein]. (3R)-3-Hydroxydecanoyl-[acyl-carrier protein] + NADP+ <=> 3-Oxodecanoyl-[acp] + NADPH (R04534, EC 1.1.1.100). Catalysed by 3-oxoacyl-[acyl-carrier protein] reductase: fabG.
Step 15: (3R)-3-Hydroxydecanoyl-[acyl-carrier protein] <=> trans-Dec-2-enoyl-[acp]. (3R)-3-Hydroxydecanoyl-[acyl-carrier protein] <=> trans-Dec-2-enoyl-[acp] + H2O (R04535, EC 4.2.1.59). Catalysed by 3-hydroxyacyl-[acyl-carrier-protein] dehydratase: fabZ.
Step 16: trans-Dec-2-enoyl-[acp] <=> Decanoyl-[acp]. Decanoyl-[acp] + NAD+ <=> trans-Dec-2-enoyl-[acp] + NADH + H+ (R04961, EC 1.3.1.9). Catalysed by enoyl-[acyl-carrier protein] reductase I: fabI. Alternatively: Decanoyl-[acp] + NADP+ <=> trans-Dec-2-enoyl-[acp] + NADPH + H+ (R04962, EC 1.3.1.10). Catalysed by enoyl-[acyl-carrier protein] reductase I: fabI.
Step 17: Decanoyl-[acp] + Malonyl-[acyl-carrier protein] => 3-Oxododecanoyl-[acp]. Reaction R04963.
Step 18: 3-Oxododecanoyl-[acp] <=> (3R)-3-Hydroxydodecanoyl-[acyl-carrier protein]. (3R)-3-Hydroxydodecanoyl-[acyl-carrier protein] + NADP+ <=> 3-Oxododecanoyl-[acp] + NADPH + H+ (R04964, EC 1.1.1.100). Catalysed by 3-oxoacyl-[acyl-carrier protein] reductase: fabG.
Step 19: (3R)-3-Hydroxydodecanoyl-[acyl-carrier protein] <=> trans-Dodec-2-enoyl-[acp]. (3R)-3-Hydroxydodecanoyl-[acyl-carrier protein] <=> trans-Dodec-2-enoyl-[acp] + H2O (R04965, EC 4.2.1.59). Catalysed by 3-hydroxyacyl-[acyl-carrier-protein] dehydratase: fabZ.
Step 20: trans-Dodec-2-enoyl-[acp] <=> Dodecanoyl-[acyl-carrier protein]. Dodecanoyl-[acyl-carrier protein] + NAD+ <=> trans-Dodec-2-enoyl-[acp] + NADH + H+ (R04724, EC 1.3.1.9). Catalysed by enoyl-[acyl-carrier protein] reductase I: fabI. Alternatively: Dodecanoyl-[acyl-carrier protein] + NADP+ <=> trans-Dodec-2-enoyl-[acp] + NADPH + H+ (R04725, EC 1.3.1.10). Catalysed by enoyl-[acyl-carrier protein] reductase I: fabI.
Step 21: Dodecanoyl-[acyl-carrier protein] + Malonyl-[acyl-carrier protein] => 3-Oxotetradecanoyl-[acp]. Reaction R04726.
Step 22: 3-Oxotetradecanoyl-[acp] <=> (3R)-3-Hydroxytetradecanoyl-[acyl-carrier protein]. (3R)-3-Hydroxytetradecanoyl-[acyl-carrier protein] + NADP+ <=> 3-Oxotetradecanoyl-[acp] + NADPH + H+ (R04566, EC 1.1.1.100). Catalysed by 3-oxoacyl-[acyl-carrier protein] reductase: fabG.
Step 23: (3R)-3-Hydroxytetradecanoyl-[acyl-carrier protein] <=> trans-Tetradec-2-enoyl-[acp]. (3R)-3-Hydroxytetradecanoyl-[acyl-carrier protein] <=> trans-Tetradec-2-enoyl-[acp] + H2O (R04568, EC 4.2.1.59). Catalysed by 3-hydroxyacyl-[acyl-carrier-protein] dehydratase: fabZ.
Step 24: trans-Tetradec-2-enoyl-[acp] <=> Tetradecanoyl-[acp]. Tetradecanoyl-[acp] + NAD+ <=> trans-Tetradec-2-enoyl-[acp] + NADH + H+ (R04966, EC 1.3.1.9). Catalysed by enoyl-[acyl-carrier protein] reductase I: fabI. Alternatively: Tetradecanoyl-[acp] + NADP+ <=> trans-Tetradec-2-enoyl-[acp] + NADPH + H+ (R04967, EC 1.3.1.10). Catalysed by enoyl-[acyl-carrier protein] reductase I: fabI.
Step 25: Tetradecanoyl-[acp] + Malonyl-[acyl-carrier protein] => 3-Oxohexadecanoyl-[acp]. Reaction R04968.
Step 26: 3-Oxohexadecanoyl-[acp] <=> (3R)-3-Hydroxypalmitoyl-[acyl-carrier protein]. (3R)-3-Hydroxypalmitoyl-[acyl-carrier protein] + NADP+ <=> 3-Oxohexadecanoyl-[acp] + NADPH + H+ (R04543, EC 1.1.1.100). Catalysed by 3-oxoacyl-[acyl-carrier protein] reductase: fabG.
Step 27: (3R)-3-Hydroxypalmitoyl-[acyl-carrier protein] <=> trans-Hexadec-2-enoyl-[acp]. (3R)-3-Hydroxypalmitoyl-[acyl-carrier protein] <=> trans-Hexadec-2-enoyl-[acp] + H2O (R04544, EC 4.2.1.59). Catalysed by 3-hydroxyacyl-[acyl-carrier-protein] dehydratase: fabZ.
Step 28: trans-Hexadec-2-enoyl-[acp] <=> Hexadecanoyl-[acp]. Hexadecanoyl-[acp] + NAD+ <=> trans-Hexadec-2-enoyl-[acp] + NADH + H+ (R04969, EC 1.3.1.9). Catalysed by enoyl-[acyl-carrier protein] reductase I: fabI. Alternatively: Hexadecanoyl-[acp] + NADP+ <=> trans-Hexadec-2-enoyl-[acp] + NADPH + H+ (R04970, EC 1.3.1.10). Catalysed by enoyl-[acyl-carrier protein] reductase I: fabI.

Fatty acid biosynthesis, initiation (module M00082, partly present)
Step 1: Acetyl-CoA <=> Malonyl-CoA. ATP + Acetyl-CoA + HCO3- <=> ADP + Orthophosphate + Malonyl-CoA (R00742, EC 6.4.1.2). Catalysed by acetyl-CoA carboxylase, biotin carboxylase subunit: accC (HTY51_13895); acetyl-CoA carboxylase carboxyl transferase subunit beta: HTY51_03560.
Step 2: Malonyl-CoA => Malonyl-[acyl-carrier protein]. Malonyl-CoA + Acyl-carrier protein <=> CoA + Malonyl-[acyl-carrier protein] (R01626, EC 2.3.1.39). Catalysed by [acyl-carrier-protein] S-malonyltransferase: fabD (HTY51_03430).
Step 3: From the substrate of step 1: Acetyl-CoA => Acetyl-[acyl-carrier protein]. Reaction R01624.
Step 4: Acetyl-[acyl-carrier protein] + Malonyl-[acyl-carrier protein] => Acetoacetyl-[acp]. Reaction R04355.
- Alternative to steps 3-4: Acetyl-CoA + Malonyl-[acyl-carrier protein] => Acetoacetyl-[acp]. Acetyl-CoA + Malonyl-[acyl-carrier protein] <=> Acetoacetyl-[acp] + CoA + CO2 (R10707, EC 2.3.1.180). Catalysed by 3-oxoacyl-[acyl-carrier-protein] synthase III: HTY51_03425.

Further reactions
- Hexadecanoic acid => Palmitoyl-CoA. ATP + Hexadecanoic acid + CoA <=> AMP + Palmitoyl-CoA + Diphosphate (R01280, EC 6.2.1.3). Catalysed by long-chain-fatty-acid---CoA ligase: HTY51_00125, HTY51_17540.
- 3-Oxoacyl-[acyl-carrier protein] <=> (3R)-3-Hydroxyacyl-[acyl-carrier protein]. (3R)-3-Hydroxyacyl-[acyl-carrier protein] + NADP+ <=> 3-Oxoacyl-[acyl-carrier protein] + NADPH + H+ (R02767, EC 1.1.1.100). Catalysed by 3-oxoacyl-[acyl-carrier protein] reductase: fabG.
- (3R)-3-Hydroxyacyl-[acyl-carrier protein] <=> trans-2,3-Dehydroacyl-[acyl-carrier protein]. (3R)-3-Hydroxyacyl-[acyl-carrier protein] <=> trans-2,3-Dehydroacyl-[acyl-carrier protein] + H2O (R10208, EC 4.2.1.59). Catalysed by 3-hydroxyacyl-[acyl-carrier-protein] dehydratase: fabZ.
- trans-2,3-Dehydroacyl-[acyl-carrier protein] <=> Acyl-[acyl-carrier protein]. Acyl-[acyl-carrier protein] + NAD+ <=> trans-2,3-Dehydroacyl-[acyl-carrier protein] + NADH + H+ (R01403, EC 1.3.1.9). Catalysed by enoyl-[acyl-carrier protein] reductase I: fabI.
- trans-2,3-Dehydroacyl-[acyl-carrier protein] <=> Acyl-[acyl-carrier protein]. Acyl-[acyl-carrier protein] + NADP+ <=> trans-2,3-Dehydroacyl-[acyl-carrier protein] + NADPH + H+ (R01404, EC 1.3.1.10). Catalysed by enoyl-[acyl-carrier protein] reductase I: fabI.
- 3-Oxostearoyl-[acp] <=> (3R)-3-Hydroxyoctadecanoyl-[acyl-carrier protein]. 3-Oxostearoyl-[acp] + NADPH + H+ <=> (3R)-3-Hydroxyoctadecanoyl-[acyl-carrier protein] + NADP+ (R07763, EC 1.1.1.100). Catalysed by 3-oxoacyl-[acyl-carrier protein] reductase: fabG.
- (3R)-3-Hydroxyoctadecanoyl-[acyl-carrier protein] <=> (2E)-Octadecenoyl-[acp]. (3R)-3-Hydroxyoctadecanoyl-[acyl-carrier protein] <=> (2E)-Octadecenoyl-[acp] + H2O (R07764, EC 2.3.1.-, 4.2.1.-). Catalysed by 3-hydroxyacyl-[acyl-carrier-protein] dehydratase: fabZ.
- (2E)-Octadecenoyl-[acp] <=> Octadecanoyl-[acyl-carrier protein]. (2E)-Octadecenoyl-[acp] + NADH + H+ <=> Octadecanoyl-[acyl-carrier protein] + NAD+ (R07765, EC 1.3.1.9). Catalysed by enoyl-[acyl-carrier protein] reductase I: fabI.
- Long-chain fatty acid => Long-chain acyl-CoA. ATP + Long-chain fatty acid + CoA <=> AMP + Diphosphate + Long-chain acyl-CoA (R00390, EC 6.2.1.3). Catalysed by long-chain-fatty-acid---CoA ligase: HTY51_00125, HTY51_17540.

Modules complete in this genome
- beta-Oxidation, acyl-CoA synthesis (M00086)
- Fatty acid biosynthesis, elongation (M00083)
